Organism: Homo sapiens
Category: Metabolic

Summary
A triglyceride (TG, triacylglycerol, TAG, or triacylglyceride) is an ester derived from glycerol and three fatty acids. Triglycerides are the main constituents of body fat in humans and other animals, as well as vegetable fat. They are also present in the blood to enable the bidirectional transference of adipose fat and blood glucose from the liver, and are a major component of human skin oils. (Wikipedia) De novo biosynthesis of triglycerides is also known as the phosphatidic acid pathway, and it is mainly associated with the liver and adipose tissue. All membrane-localized enzymes are coloured dark green in the image. First, dihydroxyacetone phosphate (or glycerone phosphate) from glycolysis is used by the cytosolic enzyme glycerol-3-phosphate dehydrogenase [NAD(+)] to synthesize sn-glycerol 3-phosphate. Second, the mitochondrial outer membrane enzyme glycerol-3-phosphate acyltransferase esterifies an acyl-group to the sn-1 position of sn-glycerol 3-phosphate to form 1-acyl-sn-glycerol 3-phosphate (lysophosphatidic acid or LPA). The next three steps are localized to the endoplasmic reticulum membrane. The enzyme 1-acyl-sn-glycerol-3-phosphate acyltransferase converts LPA into phosphatidic acid (1,2-diacyl-sn-glycerol 3-phosphate) by esterifying an acyl-group to the sn-2 position of the glycerol backbone. Next, magnesium-dependent phosphatidate phosphatase catalyzes the conversion of phosphatidic acid into diacylglycerol. Last, the enzyme diacylglycerol O-acyltransferase synthesizes triacylglycerol from diacylglycerol and a fatty acyl-CoA.

Steps
1. NADH + Dihydroxyacetone phosphate + Hydrogen Ion => NAD + Glycerol 3-phosphate; catalysed by Glycerol-3-phosphate dehydrogenase [NAD(+)], cytoplasmic (GPD1)
2. Anteisopentacosanoyl-CoA + Glycerol 3-phosphate => Coenzyme A + LPA(a-25:0/0:0); catalysed by Glycerol-3-phosphate acyltransferase 1, mitochondrial (GPAM)
3. LPA(a-25:0/0:0) + Stearoyl-CoA => Coenzyme A + PA(a-25:0/18:0); catalysed by 1-acyl-sn-glycerol-3-phosphate acyltransferase alpha (AGPAT1)
4. Water + PA(a-25:0/18:0) => DG(a-25:0/18:0/0:0) + Phosphate; catalysed by Phosphatidate phosphatase LPIN1 (LPIN1)
5. DG(a-25:0/18:0/0:0) + Isopentadecanoyl-CoA => Coenzyme A + TG(a-25:0/18:0/i-15:0); catalysed by Diacylglycerol O-acyltransferase 1 (DGAT1)

Linked pathways
Glycolysis via Dihydroxyacetone phosphate

Proteins
Glycerol-3-phosphate acyltransferase 1, mitochondrial (GPAM, Q9HCL2); Glycerol-3-phosphate dehydrogenase [NAD(+)], cytoplasmic (GPD1, P21695); 1-acyl-sn-glycerol-3-phosphate acyltransferase alpha (AGPAT1, Q99943); Diacylglycerol O-acyltransferase 1 (DGAT1, O75907); Phosphatidate phosphatase LPIN1 (LPIN1, Q14693)

Metabolites
Anteisopentacosanoyl-CoA; Coenzyme A; DG(a-25:0/18:0/0:0); Dihydroxyacetone phosphate; Glycerol 3-phosphate; Hydrogen Ion; Isopentadecanoyl-CoA; LPA(a-25:0/0:0); NAD; NADH; PA(a-25:0/18:0); Phosphate; Stearoyl-CoA; TG(a-25:0/18:0/i-15:0); Water

References
PMID 18238778, PMID 21873652, PMID 16214399, PMID 8944226, PMID 24549054, PMID 7772607, PMID 14702039, PMID 17974005

Pathway: De Novo Triacylglycerol Biosynthesis TG(a-25:0/18:0/i-15:0) (SMP0038958, PW039862)